Biosynthesis of cofactors - Arthrobacter sp. Helios
KEGG pathway artl01240
Organism: Arthrobacter sp. Helios (Prokaryotes > Bacteria > Actinomycetota > Arthrobacter)
Derived from the reference map by orthology, which does not show that the pathway is active here.
Only part of this genome's gene assignments is listed here.
Class: Pathway map

[Lipoic acid biosynthesis, plants and bacteria, octanoyl-ACP => dihydrolipoyl-E2/H (module M00881, complete in this genome)]
(1) Octanoyl-[acp] => [Lipoyl-carrier protein E2]-N6-octanoyl-L-lysine. Octanoyl-[acp] + Lipoyl-carrier protein E2 <=> [Lipoyl-carrier protein E2]-N6-octanoyl-L-lysine + Acyl-carrier protein (R12427, EC 2.3.1.181). Catalysed by lipoyl(octanoyl) transferase: lipB (ArtHe_04550).
(2) [Lipoyl-carrier protein E2]-N6-octanoyl-L-lysine => Enzyme N6-(dihydrolipoyl)lysine. [Lipoyl-carrier protein E2]-N6-octanoyl-L-lysine + [Fe-S] cluster scaffold protein carrying a [4Fe-4S]2+ cluster + 2 S-Adenosyl-L-methionine + 2 Reduced [2Fe-2S] ferredoxin + 8 H+ <=> Enzyme N6-(dihydrolipoyl)lysine + [Fe-S] cluster scaffold protein + 2 Hydrogen sulfide + 4 Fe2+ + 2 L-Methionine + 2 5'-Deoxyadenosine + 2 Oxidized [2Fe-2S] ferredoxin (R12423, EC 2.8.1.8). Catalysed by lipoyl synthase: lipA (ArtHe_04545).
(3) From the substrate of step 1: Octanoyl-[acp] => [Glycine cleavage system H]-N6-octanoyl-L-lysine. Octanoyl-[acp] + Glycine cleavage system H <=> [Glycine cleavage system H]-N6-octanoyl-L-lysine + Acyl-carrier protein (R12428, EC 2.3.1.181). Catalysed by lipoyl(octanoyl) transferase: lipB.
(4) [Glycine cleavage system H]-N6-octanoyl-L-lysine => Dihydrolipoylprotein. [Glycine cleavage system H]-N6-octanoyl-L-lysine + [Fe-S] cluster scaffold protein carrying a [4Fe-4S]2+ cluster + 2 S-Adenosyl-L-methionine + 2 Reduced [2Fe-2S] ferredoxin + 8 H+ <=> Dihydrolipoylprotein + [Fe-S] cluster scaffold protein + 2 Hydrogen sulfide + 4 Fe2+ + 2 L-Methionine + 2 5'-Deoxyadenosine + 2 Oxidized [2Fe-2S] ferredoxin (R12424, EC 2.8.1.8). Catalysed by lipoyl synthase: lipA.

[Pantothenate biosynthesis, valine/L-aspartate => pantothenate (module M00119, complete in this genome)]
(1) L-Valine <=> 3-Methyl-2-oxobutanoic acid. L-Valine + 2-Oxoglutarate <=> 3-Methyl-2-oxobutanoic acid + L-Glutamate (R01214, EC 2.6.1.42). Catalysed by branched-chain amino acid aminotransferase: ArtHe_08515.
(2) 3-Methyl-2-oxobutanoic acid => 2-Dehydropantoate. 5,10-Methylenetetrahydrofolate + 3-Methyl-2-oxobutanoic acid + H2O <=> Tetrahydrofolate + 2-Dehydropantoate (R01226, EC 2.1.2.11). Catalysed by 3-methyl-2-oxobutanoate hydroxymethyltransferase: panB (ArtHe_04500).
(3) 2-Dehydropantoate => (R)-Pantoate. Reaction R02472.
(4) New starting compound: L-Aspartate => beta-Alanine. Reaction R00489.
(5) (R)-Pantoate + beta-Alanine => Pantothenate. ATP + (R)-Pantoate + beta-Alanine <=> AMP + Diphosphate + Pantothenate (R02473, EC 6.3.2.1). Catalysed by pantoate--beta-alanine ligase: panC (ArtHe_15400).

[Coenzyme A biosynthesis, pantothenate => CoA (module M00120, complete in this genome)]
(1) Pantothenate => D-4'-Phosphopantothenate. ATP + Pantothenate <=> ADP + D-4'-Phosphopantothenate (R03018, EC 2.7.1.33). Catalysed by type I pantothenate kinase: coaA (ArtHe_10315).
(2) D-4'-Phosphopantothenate => (R)-4'-Phosphopantothenoyl-L-cysteine. Reaction R04230 or R04231.
(3) (R)-4'-Phosphopantothenoyl-L-cysteine => Pantetheine 4'-phosphate. Reaction R03269.
(4) Pantetheine 4'-phosphate => Dephospho-CoA. ATP + Pantetheine 4'-phosphate <=> Diphosphate + Dephospho-CoA (R03035, EC 2.7.7.3). Catalysed by pantetheine-phosphate adenylyltransferase: coaD (ArtHe_08315).
(5) Dephospho-CoA => CoA. ATP + Dephospho-CoA <=> ADP + CoA (R00130, EC 2.7.1.24). Catalysed by dephospho-CoA kinase: coaE (ArtHe_05875).

[Adenine ribonucleotide biosynthesis, IMP => ADP,ATP (module M00049, complete in this genome)]
(1) IMP => N6-(1,2-Dicarboxyethyl)-AMP. Reaction R01135.
(2) N6-(1,2-Dicarboxyethyl)-AMP => AMP. N6-(1,2-Dicarboxyethyl)-AMP <=> Fumarate + AMP (R01083, EC 4.3.2.2). Catalysed by adenylosuccinate lyase: purB (ArtHe_14185).
(3) AMP => ADP. Reaction R00127 or R00333.
(4) ADP => ATP. ATP + NDP <=> ADP + Nucleoside triphosphate (R00331, EC 2.7.4.6). Catalysed by nucleoside-diphosphate kinase: ndk (ArtHe_07685).

[Heme biosynthesis, plants and bacteria, glutamate => heme (module M00121, partly present)]
(1) L-Glutamate => L-Glutamyl-tRNA(Glu). tRNA(Glu) + L-Glutamate + ATP <=> L-Glutamyl-tRNA(Glu) + Diphosphate + AMP (R05578, EC 6.1.1.17). Catalysed by glutamyl-tRNA synthetase: gluQRS (ArtHe_00900), gltX (ArtHe_08475).
(2) L-Glutamyl-tRNA(Glu) => (S)-4-Amino-5-oxopentanoate. Reaction R04109.
(3) (S)-4-Amino-5-oxopentanoate => 5-Aminolevulinate. Reaction R02272.
(4) 5-Aminolevulinate => Porphobilinogen. 2 5-Aminolevulinate <=> Porphobilinogen + 2 H2O (R00036, EC 4.2.1.24). Catalysed by porphobilinogen synthase: hemB (ArtHe_09710).
(5) Porphobilinogen => Hydroxymethylbilane. 4 Porphobilinogen + H2O <=> Hydroxymethylbilane + 4 Ammonia (R00084, EC 2.5.1.61). Catalysed by hydroxymethylbilane synthase: hemC (ArtHe_09720).
(6) Hydroxymethylbilane => Uroporphyrinogen III. Reaction R03165.
(7) Uroporphyrinogen III => Coproporphyrinogen III. Uroporphyrinogen III <=> Coproporphyrinogen III + 4 CO2 (R03197, EC 4.1.1.37). Catalysed by uroporphyrinogen decarboxylase: hemE (ArtHe_09740).
(8) Coproporphyrinogen III => Protoporphyrinogen IX. Reaction R03220 or R06895.
(9) Protoporphyrinogen IX => Protoporphyrin. Protoporphyrinogen IX + 3 Oxygen <=> Protoporphyrin + 3 Hydrogen peroxide (R03222, EC 1.3.3.4). Catalysed by protoporphyrinogen/coproporphyrinogen III oxidase: hemG (ArtHe_09735).
(10) Protoporphyrin => Heme. Reaction R00310.

[Pyrimidine ribonucleotide biosynthesis, UMP => UDP/UTP,CDP/CTP (module M00052, partly present)]
(1) UMP <=> UDP. ATP + UMP <=> ADP + UDP (R00158, EC 2.7.4.22). Catalysed by uridylate kinase: pyrH (ArtHe_03280).
(2) UDP <=> UTP. ATP + UDP <=> ADP + UTP (R00156, EC 2.7.4.6). Catalysed by nucleoside-diphosphate kinase: ndk.
(3) UTP => CTP. Reaction R00571 or R00573.
(4) CTP <=> CDP. ATP + CDP <=> ADP + CTP (R00570, EC 2.7.4.6). Catalysed by nucleoside-diphosphate kinase: ndk.

[Further reactions]
Isochorismate => 2-Succinyl-5-enolpyruvyl-6-hydroxy-3-cyclohexene-1-carboxylate. Isochorismate + 2-Oxoglutarate <=> 2-Succinyl-5-enolpyruvyl-6-hydroxy-3-cyclohexene-1-carboxylate + CO2 (R08165, EC 2.2.1.9). Catalysed by 2-succinyl-5-enolpyruvyl-6-hydroxy-3-cyclohexene-1-carboxylate synthase: menD (ArtHe_11280).
GTP => 2,5-Diamino-6-(5-phospho-D-ribosylamino)pyrimidin-4(3H)-one. GTP + 4 H2O <=> Formate + 2,5-Diamino-6-(5-phospho-D-ribosylamino)pyrimidin-4(3H)-one + 2 Orthophosphate (R00425, EC 3.5.4.25). Catalysed by GTP cyclohydrolase II: ribA (ArtHe_05130).
2,5-Diamino-6-(5-phospho-D-ribosylamino)pyrimidin-4(3H)-one => 5-Amino-6-(5'-phosphoribosylamino)uracil. 2,5-Diamino-6-(5-phospho-D-ribosylamino)pyrimidin-4(3H)-one + H2O <=> 5-Amino-6-(5'-phosphoribosylamino)uracil + Ammonia (R03459, EC 3.5.4.26). Catalysed by diaminohydroxyphosphoribosylaminopyrimidine deaminase / 5-amino-6-(5-phosphoribosylamino)uracil reductase: ribD (ArtHe_05115).
5-Amino-6-(5'-phosphoribosylamino)uracil => 5-Amino-6-(5'-phospho-D-ribitylamino)uracil. 5-Amino-6-(5'-phospho-D-ribitylamino)uracil + NADP+ <=> 5-Amino-6-(5'-phosphoribosylamino)uracil + NADPH + H+ (R03458, EC 1.1.1.193). Catalysed by diaminohydroxyphosphoribosylaminopyrimidine deaminase / 5-amino-6-(5-phosphoribosylamino)uracil reductase: ribD.
5-Amino-6-(1-D-ribitylamino)uracil + L-3,4-Dihydroxybutan-2-one 4-phosphate => 6,7-Dimethyl-8-(D-ribityl)lumazine. 5-Amino-6-(1-D-ribitylamino)uracil + L-3,4-Dihydroxybutan-2-one 4-phosphate <=> 6,7-Dimethyl-8-(D-ribityl)lumazine + 2 H2O + Orthophosphate (R04457, EC 2.5.1.78). Catalysed by 6,7-dimethyl-8-ribityllumazine synthase: ribH (ArtHe_05135).
4-Amino-5-hydroxymethyl-2-methylpyrimidine diphosphate + 2-(2-Carboxy-4-methylthiazol-5-yl)ethyl phosphate => Thiamin monophosphate. 4-Amino-5-hydroxymethyl-2-methylpyrimidine diphosphate + 2-(2-Carboxy-4-methylthiazol-5-yl)ethyl phosphate <=> Thiamin monophosphate + Diphosphate + CO2 (R10712, EC 2.5.1.3). Catalysed by thiamine-phosphate pyrophosphorylase: thiE (ArtHe_17355).
Coproporphyrinogen III => Coproporphyrin III. Coproporphyrinogen III + 3 Oxygen <=> Coproporphyrin III + 3 Hydrogen peroxide (R04178, EC 1.3.3.15). Catalysed by protoporphyrinogen/coproporphyrinogen III oxidase: hemG.
Nicotinate D-ribonucleotide => Deamino-NAD+. ATP + Nicotinate D-ribonucleotide <=> Diphosphate + Deamino-NAD+ (R03005, EC 2.7.7.18). Catalysed by nicotinate-nucleotide adenylyltransferase: nadD (ArtHe_07635).
Deamino-NAD+ => NAD+. ATP + Deamino-NAD+ + Ammonia <=> AMP + Diphosphate + NAD+ (R00189, EC 6.3.1.5). Catalysed by NAD+ synthase: nadE (ArtHe_15735).
D-Fructose 6-phosphate => D-Mannose 6-phosphate. D-Mannose 6-phosphate <=> D-Fructose 6-phosphate (R00772, EC 5.3.1.8). Catalysed by mannose-6-phosphate isomerase: manA (ArtHe_02370).
7,8-Dihydroneopterin => 6-(Hydroxymethyl)-7,8-dihydropterin. 7,8-Dihydroneopterin <=> Glycolaldehyde + 6-(Hydroxymethyl)-7,8-dihydropterin (R03504, EC 4.1.2.25). Catalysed by 7,8-dihydroneopterin aldolase/epimerase/oxygenase: folB (ArtHe_15370).
6-(Hydroxymethyl)-7,8-dihydropterin => Dihydropteroate. 6-(Hydroxymethyl)-7,8-dihydropterin + 4-Aminobenzoate <=> Dihydropteroate + H2O (R03066, EC 2.5.1.15). Catalysed by dihydropteroate synthase: folP (ArtHe_15365).
6-Hydroxymethyl-7,8-dihydropterin diphosphate => Dihydropteroate. 6-Hydroxymethyl-7,8-dihydropterin diphosphate + 4-Aminobenzoate <=> Diphosphate + Dihydropteroate (R03067, EC 2.5.1.15). Catalysed by dihydropteroate synthase: folP.
D-Glucose 1-phosphate => UDP-glucose. UTP + D-Glucose 1-phosphate <=> Diphosphate + UDP-glucose (R00289, EC 2.7.7.9). Catalysed by UTP--glucose-1-phosphate uridylyltransferase: galU (ArtHe_10130).
2-Oxo-3-hydroxy-4-phosphobutanoate <=> O-Phospho-4-hydroxy-L-threonine. O-Phospho-4-hydroxy-L-threonine + 2-Oxoglutarate <=> 2-Oxo-3-hydroxy-4-phosphobutanoate + L-Glutamate (R05085, EC 2.6.1.52). Catalysed by phosphoserine aminotransferase: serC (ArtHe_00455).
L-Glutamine => Carbamoyl phosphate. 2 ATP + L-Glutamine + HCO3- + H2O <=> 2 ADP + Orthophosphate + L-Glutamate + Carbamoyl phosphate (R00575, EC 6.3.5.5). Catalysed by carbamoyl-phosphate synthase large subunit: carB (ArtHe_06775); carbamoyl-phosphate synthase small subunit: carA (ArtHe_06780).
N-Carbamoyl-L-aspartate => (S)-Dihydroorotate. (S)-Dihydroorotate + H2O <=> N-Carbamoyl-L-aspartate (R01993, EC 3.5.2.3). Catalysed by dihydroorotase: ArtHe_06790.
Orotate + 5-Phospho-alpha-D-ribose 1-diphosphate => Orotidine 5'-phosphate. Orotidine 5'-phosphate + Diphosphate <=> Orotate + 5-Phospho-alpha-D-ribose 1-diphosphate (R01870, EC 2.4.2.10). Catalysed by orotate phosphoribosyltransferase: pyrE (ArtHe_15740).
Orotidine 5'-phosphate => UMP. Orotidine 5'-phosphate <=> UMP + CO2 (R00965, EC 4.1.1.23). Catalysed by orotidine-5'-phosphate decarboxylase: pyrF (ArtHe_06770).
GTP => (8S)-3',8-Cyclo-7,8-dihydroguanosine 5'-triphosphate. GTP + S-Adenosyl-L-methionine + Reduced acceptor <=> (8S)-3',8-Cyclo-7,8-dihydroguanosine 5'-triphosphate + 5'-Deoxyadenosine + L-Methionine + Acceptor (R09394, EC 4.1.99.22). Catalysed by GTP 3',8-cyclase: moaA (ArtHe_03550).
(8S)-3',8-Cyclo-7,8-dihydroguanosine 5'-triphosphate => Precursor Z. (8S)-3',8-Cyclo-7,8-dihydroguanosine 5'-triphosphate + H2O <=> Precursor Z + Diphosphate (R11372, EC 4.6.1.17). Catalysed by cyclic pyranopterin monophosphate synthase: moaC (ArtHe_03570).
Tetrahydrofolate => 5,10-Methylenetetrahydrofolate. 5,10-Methylenetetrahydrofolate + Glycine + H2O <=> Tetrahydrofolate + L-Serine (R00945, EC 2.1.2.1). Catalysed by glycine hydroxymethyltransferase: ArtHe_02040.
D-Ribose 5-phosphate + D-Glyceraldehyde 3-phosphate + L-Glutamine => Pyridoxal phosphate. D-Ribose 5-phosphate + D-Glyceraldehyde 3-phosphate + L-Glutamine <=> Pyridoxal phosphate + L-Glutamate + 3 H2O + Orthophosphate (R10089, EC 4.3.3.6). Catalysed by pyridoxal 5'-phosphate synthase pdxS subunit: pdxS (ArtHe_07260); pyridoxal 5'-phosphate synthase pdxT subunit: pdxT (ArtHe_07120).
GTP => 7,8-Dihydroneopterin 3'-triphosphate. GTP + H2O <=> 7,8-Dihydroneopterin 3'-triphosphate + Formate (R00424, EC 3.5.4.16). Catalysed by GTP cyclohydrolase IA: folE (ArtHe_15360).
4-Methyl-5-(2-phosphooxyethyl)thiazole + 4-Amino-5-hydroxymethyl-2-methylpyrimidine diphosphate => Thiamin monophosphate. 4-Amino-5-hydroxymethyl-2-methylpyrimidine diphosphate + 4-Methyl-5-(2-phosphooxyethyl)thiazole <=> Diphosphate + Thiamin monophosphate (R03223, EC 2.5.1.3). Catalysed by thiamine-phosphate pyrophosphorylase: thiE.
5-(2-Hydroxyethyl)-4-methylthiazole => 4-Methyl-5-(2-phosphooxyethyl)thiazole. ATP + 5-(2-Hydroxyethyl)-4-methylthiazole <=> ADP + 4-Methyl-5-(2-phosphooxyethyl)thiazole (R04448, EC 2.7.1.50). Catalysed by hydroxyethylthiazole kinase: thiM (ArtHe_17360).
Enzyme N6-(dihydrolipoyl)lysine <=> Enzyme N6-(lipoyl)lysine. Enzyme N6-(dihydrolipoyl)lysine + NAD+ <=> Enzyme N6-(lipoyl)lysine + NADH + H+ (R07618, EC 1.8.1.4). Catalysed by dihydrolipoyl dehydrogenase: lpdA (ArtHe_04580), lpdA (ArtHe_05735).
Pyridoxal <=> Pyridoxal phosphate. ATP + Pyridoxal <=> ADP + Pyridoxal phosphate (R00174, EC 2.7.1.35). Catalysed by pyridoxine kinase: thiD (ArtHe_16850).
L-Methionine => S-Adenosyl-L-methionine. Orthophosphate + Diphosphate + S-Adenosyl-L-methionine <=> ATP + L-Methionine + H2O (R00177, EC 2.5.1.6). Catalysed by S-adenosylmethionine synthetase: metK (ArtHe_06745).
Pyridoxine <=> Pyridoxine phosphate. ATP + Pyridoxine <=> ADP + Pyridoxine phosphate (R01909, EC 2.7.1.35). Catalysed by pyridoxine kinase: thiD.

[Other genes on the map]
folK (ArtHe_15375): 2-amino-4-hydroxy-6-hydroxymethyldihydropteridine diphosphokinase [K00950; EC 2.7.6.3]

[Modules complete in this genome]
Adenine ribonucleotide biosynthesis, IMP => ADP,ATP (M00049)
Pantothenate biosynthesis, valine/L-aspartate => pantothenate (M00119)
Coenzyme A biosynthesis, pantothenate => CoA (M00120)
Lipoic acid biosynthesis, plants and bacteria, octanoyl-ACP => dihydrolipoyl-E2/H (M00881)
Pyridoxal phosphate biosynthesis, R5P + glyceraldehyde-3P + glutamine => pyridoxal-P (M00916)
